One subsystem of KBase model GCF_000011965.2, a genome-scale metabolic model of Ruegeria pomeroyi DSS-3: 13 reactions and 8 genes.
The model file names no subsystems; reactions are grouped by the subsystem or pathway that their identifiers have in BiGG, VMH, KEGG or MetaCyc, so a group may be only a fragment of its pathway.

1. dimethyallyl diphosphate:NADP+ oxidoreductase, EC 1.17.1.2
   NADPH + H+ + 1-Hydroxy-2-methyl-2-butenyl 4-diphosphate => H2O + NADP + DMAPP  (cytosol)
   Genes: SPO_RS16245

2. Isopentenyl-diphosphate delta3-delta2-isomerase, EC 5.3.3.2
   Isopentenyldiphosphate <=> DMAPP  (cytosol)
   Genes: SPO_RS00670

3. Dimethylallyl-diphosphate:isopentenyl-diphosphate, EC 2.5.1.1
   Isopentenyldiphosphate + DMAPP => PPi + H+ + Geranyldiphosphate  (cytosol)
   Genes: SPO_RS01265

4. Geranyl-diphosphate:isopentenyl-diphosphate geranyltrans-transferase, EC 2.5.1.10
   Isopentenyldiphosphate + Geranyldiphosphate => PPi + H+ + Farnesyldiphosphate  (cytosol)
   Genes: SPO_RS01265

5. Undecaprenyl diphosphate synthase, EC 2.5.1.31
   8 Isopentenyldiphosphate + Farnesyldiphosphate <=> 8 PPi + 8 H+ + Bactoprenyl diphosphate  (cytosol)
   Genes: SPO_RS08460

6. (2E,6E)-farnesyl-diphosphate:isopentenyl-diphosphate farnesyltranstransferase (adding 3 isopentenyl units), EC 2.5.1.83
   3 Isopentenyldiphosphate + Farnesyldiphosphate => 3 PPi + 3 H+ + all-trans-Hexaprenyl diphosphate  (cytosol)

7. 1-Deoxy-D-xylulose-5-phosphate isomeroreductase, EC 1.1.1.267
   NADP + 2-C-methyl-D-erythritol4-phosphate <=> NADPH + H+ + 1-deoxy-D-xylulose5-phosphate  (cytosol)
   Genes: SPO_RS02765 and SPO_RS08470

8. 1-hydroxy-2-methyl-2-(E)-butenyl 4-diphosphate reductase (dmpp), EC 1.17.1.2
   NADH + H+ + 1-Hydroxy-2-methyl-2-butenyl 4-diphosphate => H2O + NAD + DMAPP  (cytosol)
   Genes: SPO_RS16245

9. isopentenyl-diphosphate:NAD+ oxidoreductase, EC 1.17.1.2
   NADH + H+ + 1-Hydroxy-2-methyl-2-butenyl 4-diphosphate => H2O + NAD + Isopentenyldiphosphate  (cytosol)
   Genes: SPO_RS16245

10. CTP: 2-C-Methyl-D-erythritol 4-phosphate cytidylyltransferase, EC 2.7.7.60
   CTP + 2-C-methyl-D-erythritol4-phosphate <=> PPi + 4--cytidine5-diphospho-2-C-methyl-D-erythritol  (cytosol)
   Genes: SPO_RS10600

11. ATP:4-(Cytidine 5'-diphospho)-2-C-methyl-D-erythritol 2-phosphotransferase, EC 2.7.1.148
   ATP + 4--cytidine5-diphospho-2-C-methyl-D-erythritol <=> ADP + H+ + 2-phospho-4--cytidine5-diphospho-2-C-methyl-D-erythritol  (cytosol)
   Genes: SPO_RS01625

12. 2-Phospho-4-(cytidine 5'-diphospho)-2-C-methyl-D-erythritol CMP-lyase (cyclizing), EC 4.6.1.12
   2-phospho-4--cytidine5-diphospho-2-C-methyl-D-erythritol <=> CMP + 2-C-methyl-D-erythritol2-4-cyclodiphosphate  (cytosol)
   Genes: SPO_RS10600

13. isopentenyl-diphosphate:NAD(P)+ oxidoreductase, EC 1.17.1.2
   NADPH + H+ + 1-Hydroxy-2-methyl-2-butenyl 4-diphosphate => H2O + NADP + Isopentenyldiphosphate  (cytosol)
   Genes: SPO_RS16245

Subsystem: Terpenoid backbone biosynthesis